Automatically generated model for Zebrafish-Brain-wt - Zebrafish-Brain-wt (SimonLammmm/ad-pd-retinoid), a genome-scale metabolic model of an organism or community that the file does not name: subsystems with one or two reactions
The model file names no subsystems; reactions are grouped by the subsystem or pathway that their identifiers have in BiGG, VMH, KEGG or MetaCyc, so a group may be only a fragment of its pathway.

Porphyrin and chlorophyll metabolism
1. Fe(II):oxygen oxidoreductase; [cytosol], EC 1.16.3.1
   O2 + 4 H+ + 4 Fe2+ -> 2 H2O + 4 Fe3+  (cytoplasm)
2. Fe(II):oxygen oxidoreductase; [plasma membrane], EC 1.16.3.1
   O2 + 4 H+ + 4 Fe2+ -> 2 H2O + 4 Fe3+  (extracellular space)

Nitrogen metabolism
1. carbonate hydro-lyase (carbon-dioxide-forming); [cytosol], EC 4.2.1.1
   H+ + Bicarbonate -> H2O + CO2  (cytoplasm)
2. carbonate hydro-lyase (carbon-dioxide-forming); [plasma membrane], EC 4.2.1.1
   H+ + Bicarbonate -> H2O + CO2  (extracellular space)

Methionine and cysteine metabolism
1. S-Adenosyl-L-homocysteine hydrolase [cytosol], EC 3.3.1.1
   H2O + S-Adenosyl-L-homocysteine -> L-Homocysteine + Adenosine  (cytoplasm)

Anaplerotic Reactions
1. (S)-Malate:NADP+ oxidoreductase(oxaloacetate-decarboxylating) [cytosol], EC 1.1.1.40
   NADP+ + L-Malate -> NADPH + CO2 + Pyruvate + H+  (cytoplasm)
2. inorganic diphosphatase [cytosol], EC 3.6.1.1
   H2O + Diphosphate -> 2 Phosphate + H+  (cytoplasm)

Membrane Lipid Metabolism
1. Acetyl-CoA:acetyl-CoA C-acetyltransferase [endoplasmic reticulum membrane], EC 2.3.1.9
   2 Acetyl-CoA <-> CoA + Acetoacetyl-CoA  (cytoplasm)
2. acetyl-CoA carboxylase  [cytosol], EC 6.4.1.2
   ATP + Acetyl-CoA + Bicarbonate -> ADP + Phosphate + H+ + Malonyl-CoA  (cytoplasm)

UREA CYCLE
1. L-Glutamate 5-semialdehyde:NAD+ oxidoreductase [mitochondria], EC 1.5.1.12
   H2O + NAD+ + L-Glutamate 5-semialdehyde <-> NADH + L-Glutamate + H+  (mitochondrial matrix)

Glutathione metabolism
1. Isocitrate:NADP+ oxidoreductase (decarboxylating) [mitochondria], EC 1.1.1.42
   NADP+ + Isocitrate <-> NADPH + CO2 + 2-Oxoglutarate + H+  (mitochondrial matrix)

Amino sugar and nucleotide sugar metabolism
1. UDP-N-acetyl-D-glucosamine 2-epimerase [cytosol], EC 5.1.3.14
   H2O + UDP-N-acetyl-D-glucosamine -> UDP + N-Acetyl-D-mannosamine  (cytoplasm)

Cysteine Metabolism
1. ATP:adenylylsulfate 3'-phosphotransferase [cytosol], EC 2.7.1.25
   ATP + Adenosine 5'-phosphosulfate -> ADP + 3'-Phosphoadenylyl sulfate  (cytoplasm)
2. L-Cysteine hydrogen-sulfide-lyase (deaminating; pyruvate-forming) [cytosol], EC 4.4.1.1
   H2O + L-Cysteine -> Ammonia + Pyruvate + Hydrogen sulfide  (cytoplasm)

Vitamin B2 metabolism
1. riboflavin-5-phosphate phosphohydrolase (acid optimum) [cytosol], EC 3.1.3.2
   H2O + FMN -> Phosphate + Riboflavin  (cytoplasm)
2. Nicotinamide ribonucleotide phosphohydrolase [cytosol], EC 3.1.3.5
   H2O + NMN -> Phosphate + N Ribosylnicotinamide C11H15N2O5  (cytoplasm)

Nucleotide Metabolism
1. UTP:ammonia ligase (ADP-forming) [cytosol], EC 6.3.4.2
   ATP + Ammonia + UTP -> ADP + Phosphate + CTP  (cytoplasm)

Redox Metabolism
1. methanol:hydrogen-peroxide oxidoreductase [cytosol], EC 1.11.1.7
   Hydrogen peroxide + Methanol -> 2 H2O + Formaldehyde  (cytoplasm)

Thiamine metabolism
1. ATP:thiamine-diphosphate phosphotransferase [cytosol], EC 2.7.6.2
   ATP + Thiamine diphosphate -> ADP + Thiamin triphosphate C12H16N4O10P3S  (cytoplasm)
2. Thiamin-triphosphate phosphohydrolase [cytosol], EC 3.6.1.28
   H2O + Thiamin triphosphate C12H16N4O10P3S -> Phosphate + Thiamine diphosphate  (cytoplasm)

Inorganic Ion Transport and Metabolism
1. Farnesyl-diphosphate:farnesyl-diphosphate farnesyltransferase [endoplasmic reticulum membrane], EC 2.5.1.21
   2 Farnesyl diphosphate [membrane] -> Diphosphate [cytoplasm] + Presqualene diphosphate [membrane]

Tyrosine, Tryptophan, and Phenylalanine Metabolism
1. L-tyrosine:2-oxoglutarate aminotransferase [cytosol], EC 2.6.1.1
   2-Oxoglutarate + L-Tyrosine <-> L-Glutamate + 2-Hydroxy-3-(4-hydroxyphenyl)propenoate  (cytoplasm)

Ubiquinone and other terpenoid-quinone biosynthesis
1. L-tyrosine:2-oxoglutarate aminotransferase [mitochondria], EC 2.6.1.1, 2.6.1.5
   2-Oxoglutarate + L-Tyrosine <-> L-Glutamate + 2-Hydroxy-3-(4-hydroxyphenyl)propenoate  (mitochondrial matrix)

Threonine and Lysine Metabolism
1. L-threonine acetaldehyde-lyase (glycine-forming) [cytosol], EC 4.1.2.5
   L-Threonine -> Glycine + Acetaldehyde  (cytoplasm)

Glycine, serine, alanine, and threonine metabolism
1. L-serine hydro-lyase (adding hydrogen sulfide, L-cysteine-forming) [cytosol], EC 4.2.1.22
   L-Serine + Hydrogen sulfide -> H2O + L-Cysteine  (cytoplasm)

Nucleotide interconversion
1. ITP:cytidine 5'-phosphotransferase [cytosol], EC 2.7.1.48
   ITP + Cytidine -> CMP + IDP  (cytoplasm)
2. ATP:dUMP phosphotransferase [cytosol], EC 2.7.4.9
   ATP + DUMP <-> ADP + DUDP  (cytoplasm)

Murein Recycling
1. ATP:N-acetyl-D-glucosamine 6-phosphotransferase [cytosol], EC 2.7.1.59
   ATP + N-Acetyl-D-glucosamine -> ADP + N-Acetyl-D-glucosamine 6-phosphate  (cytoplasm)

Glyoxylate Metabolism
1. ATP:(R)-glycerate 3-phosphotransferase [cytosol], EC 2.7.1.31
   ATP + (R)-Glycerate -> ADP + 3-Phospho-D-glycerate  (cytoplasm)

Tetrahydrobiopterin
1. 5,6,7,8-tetrahydrobiopterin:NAD+ oxidoreductase [cytosol], EC 1.5.1.34
   NADH + H+ + 6,7-Dihydrobiopterin -> NAD+ + Tetrahydrobiopterin  (cytoplasm)

TETRAHYDROBIOPTERIN METABOLISM
1. 5,6,7,8-tetrahydrobiopterin:NADP+ oxidoreductase [cytosol], EC 1.5.1.34
   NADPH + H+ + 6,7-Dihydrobiopterin -> NADP+ + Tetrahydrobiopterin  (cytoplasm)

Homogentisate Pathway
1. L-Phenylalanine,tetrahydrobiopterin:oxygen oxidoreductase (4-hydroxylating) [cytosol], EC 1.14.16.1
   O2 + L-Phenylalanine + Tetrahydrobiopterin -> H2O + L-Tyrosine + 6,7-Dihydrobiopterin  (cytoplasm)

Aminosugars metabolism
1. acetyl-CoA:D-glucosamine-6-phosphate N-acetyltransferase [cytosol], EC 2.3.1.4
   Acetyl-CoA + D-Glucosamine 6-phosphate -> CoA + N-Acetyl-D-glucosamine 6-phosphate  (cytoplasm)
2. N-Acetyl-D-glucosamine 1-phosphate 1,6-phosphomutase [cytosol], EC 5.4.2.3
   N-Acetyl-D-glucosamine 6-phosphate <-> N-Acetyl-D-glucosamine 1-phosphate  (cytoplasm)

Sterol Biosynthesis
1. (R)-Mevalonate:NADP+ oxidoreductase (CoA acylating) [endoplasmic reticulum membrane], EC 1.1.1.34
   2 NADPH + 2 H+ + Hydroxymethylglutaryl CoA C27H39N7O20P3S -> 2 NADP+ + CoA + R Mevalonate C6H11O4  (cytoplasm)

Purine catabolism
1. XMP:pyrophosphate phosphoribosyltransferase [cytosol], EC 2.4.2.8
   Diphosphate + Xanthosine 5'-phosphate <-> 5-Phospho-alpha-D-ribose 1-diphosphate + Xanthine  (cytoplasm)

Cell Wall/Membrane/Envelope Metabolism
1. ATP:1,2-diacylglycerol 3-phosphotransferase [plasma membrane], EC 2.7.1.107
   ATP + Diacylglycerol -> ADP + Phosphatidate  (cytoplasm)

Squalene and cholesterol synthesis
1. ATP:(R)-mevalonate 5-phosphotransferase [cytosol], EC 2.7.1.36
   ATP + R Mevalonate C6H11O4 -> ADP + R 5-Phosphomevalonate C6H10O7P  (cytoplasm)
2. ATP:(R)-5-phosphomevalonate phosphotransferase [cytosol], EC 2.7.4.2
   ATP + R 5-Phosphomevalonate C6H10O7P -> ADP + R 5-Diphosphomevalonate C6H10O10P2  (cytoplasm)

Steroid Metabolism
1. Estradiol-17beta:NADP+ 17-oxidoreductase [endoplasmic reticulum membrane], EC 1.1.1.62
   NADP+ + Estradiol c <-> NADPH + H+ + Estrone c  (cytoplasm)

Heme Degradation
1. Bilirubin:NAD+ oxidoreductase [cytosol], EC 1.3.1.24
   NADH + H+ + Biliverdin -> NAD+ + Bilirubin  (cytoplasm)
2. Bilirubin:NADP+ oxidoreductase [cytosol], EC 1.3.1.24
   NADPH + H+ + Biliverdin <-> NADP+ + Bilirubin  (cytoplasm)

Other Amino Acid Metabolism
1. 4-aminobutanal:NAD+ 1-oxidoreductase; [mitochondria], EC 1.2.1.3
   H2O + NAD+ + 4-Aminobutanal <-> NADH + H+ + 4-Aminobutanoate  (mitochondrial matrix)

Aromatic Acid Breakdown
1. 4-Hydroxyphenylacetaldehyde:NAD+ oxidoreductase [cytosol], EC 1.2.1.5
   H2O + NAD+ + 4-Hydroxyphenylacetaldehyde -> NADH + H+ + 4-Hydroxyphenylacetate  (cytoplasm)

Biosynthesis of steroids
1. Presqualene diphosphate:farnesyl-diphosphate farnesyltransferase [endoplasmic reticulum membrane], EC 2.5.1.21
   NADPH [cytoplasm] + H+ [cytoplasm] + Presqualene diphosphate [membrane] -> NADP+ [cytoplasm] + Diphosphate [cytoplasm] + Squalene C30H50 [membrane]
2. lanosterol D24-reductase [endoplasmic reticulum membrane], EC 1.3.1.72
   NADPH [cytoplasm] + H+ [cytoplasm] + Chlstol r [membrane] -> NADP+ [cytoplasm] + Lthstrl r [membrane]

COA SYNTHESIS
1. ATP:pantetheine-4'-phosphate adenylyltransferase [cytosol], EC 2.7.7.3
   ATP + Pantetheine 4'-phosphate -> Diphosphate + Dephospho-CoA  (cytoplasm)
2. Dephospho-CoA nucleotidohydrolase [plasma membrane], EC 3.6.1.9
   H2O + Dephospho-CoA -> AMP + Pantetheine 4'-phosphate  (extracellular space)

Retinol metabolism
1. 11-cis-Retinol:NAD+ oxidoreductase [endoplasmic reticulum], EC 1.1.1.105
   NAD+ + Retinol cis 11 c <-> NADH + H+ + Retinal 11 cis c  (endoplasmic reticulum lumen)

Purine synthesis
1. 5-Phospho-D-ribosylamine:glycine ligase (ADP-forming) [cytosol], EC 6.3.4.13
   ATP + Glycine + 5-Phospho-beta-D-ribosylamine -> ADP + Phosphate + N1-(5-Phospho-D-ribosyl)glycinamide  (cytoplasm)
2. 1-(5-Phosphoribosyl)-5-amino-4-carboxyimidazole:L-aspartate ligase (ADP-forming) [cytosol], EC 6.3.2.6
   ATP + L-Aspartate + 5-amino-1-(5-phospho-D-ribosyl)imidazole-4-carboxylate <-> ADP + Phosphate + (S)-2-[5-Amino-1-(5-phospho-D-ribosyl)imidazole-4-carboxamido]succinate  (cytoplasm)

IMP Biosynthesis
1. 1-(5-phospho-D-ribosyl)-5-amino-4-imidazolecarboxylate carboxy-lyase [cytosol], EC 4.1.1.21
   5-amino-1-(5-phospho-D-ribosyl)imidazole-4-carboxylate <-> CO2 + 5-amino-1-(5-phospho-D-ribosyl)imidazole  (cytoplasm)

Biotin metabolism
1. biotin-carboxyl-carrier-protein:carbon-dioxide ligase (ADP-forming) [cytosol], EC 6.3.4.14
   ATP + Bicarbonate + Holo-[carboxylase] <-> ADP + Phosphate + Carboxybiotin-carboxyl-carrier protein  (cytoplasm)

Linoleic acid metabolism
1. Phosphatidylcholine 2-acylhydrolase [cytosol], EC 3.1.1.4
   H2O [cytoplasm] + Phosphatidylcholine [cytoplasm] -> Linoleate [membrane] + 2-Lysolecithin [membrane]
2. Phosphatidylcholine 2-acylhydrolase [extracellular], EC 3.1.1.4
   H2O [extracellular space] + Phosphatidylcholine [extracellular space] -> Linoleate [membrane] + 2-Lysolecithin [membrane]

Cell wall biosynthesis
1. aminoalcoholphosphotransferase (AAPT1) [endoplasmic reticulum membrane], EC 2.7.8.1
   CMP [cytoplasm] + Plasmenylethanolamine [membrane] <-> CDPethanolamine C11H19N4O11P2 [cytoplasm] + 1-Alkenyl-2-acylglycerol [membrane]

Sterol Metabolism
1. SMO2-2 (sterol 4-alpha-methyl-oxidase 2); C-4 methylsterol oxidase [endoplasmic reticulum membrane], EC 1.14.13.72
   3 NADPH [cytoplasm] + 3 O2 [cytoplasm] + 3 H+ [cytoplasm] + 14-Demethyllanosterol [membrane] -> 4 H2O [cytoplasm] + 3 NADP+ [cytoplasm] + 4alpha-Methylzymosterol-4-carboxylate [membrane]

Drug metabolism - other enzymes
1. 5-fluorouridine:phosphate alpha-D-ribosyltransferase [cytosol], EC 2.4.2.3
   Alpha-D-Ribose 1-phosphate + 5-Fluorouracil <-> Phosphate + 5-Fluorouridine monophosphate  (cytoplasm)
2. 5-fluorouridine monophosphate:diphosphate phospho-alpha-D-ribosyl-transferase [cytosol], EC 2.4.2.10
   5-Phospho-alpha-D-ribose 1-diphosphate + 5-Fluorouracil -> Diphosphate + 5-Fluorouridine monophosphate  (cytoplasm)

Transport, Lysosomal
1. N-acetylneuraminate transport into lysososme
   H+ [cytoplasm] + N-Acetylneuraminate [cytoplasm] <-> H+ [lysosomal lumen] + N-Acetylneuraminate [lysosomal lumen]
2. V-type ATPase, H+ transporting, lysosomal, EC 3.6.3.14
   H2O [cytoplasm] + ATP [cytoplasm] + 3 H+ [cytoplasm] -> ADP [cytoplasm] + Phosphate [cytoplasm] + 4 H+ [lysosomal lumen]

ROS Detoxification
1. 2-Oxobutanoate dehydrogenase [cytosol], EC 1.11.1.6
   2 Hydrogen peroxide -> 2 H2O + O2  (mitochondrial matrix)
2. superoxide dismutase [mitochondria], EC 1.15.1.1
   2 H+ + 2 Superoxide anion -> O2 + Hydrogen peroxide  (mitochondrial matrix)

Carnitine shuttle
1. transport into the mitochondria from cytosol (carnitine) [mitochondria]
   propionyl-carnitine [cytoplasm] -> propionyl-carnitine [mitochondrial matrix]
2. carnitine O-aceyltransferase [mitochondria], EC 2.3.1.7
   CoA + propionyl-carnitine -> Propanoyl-CoA + L-Carnitine  (mitochondrial matrix)

Proline Metabolism
1. L-glutamate 5-semialdehyde dehydratase, reversible, spontaneous [mitochondria]
   L-Glutamate 5-semialdehyde <-> H2O + H+ + 1-Pyrroline-5-carboxylate  (mitochondrial matrix)

SPERMINE DEGRADATION
1. Spermine oxidase
   H2O + O2 + Spermine C10H30N4 <-> Hydrogen peroxide + Spermidine + beta-Aminopropion aldehyde  (cytoplasm)

Expanded DAG metabolism
1. 1-acylglycerol-3-phosphate O-acyltransferase 1 (C16:0, C18:2), EC 2.7.1.48
   1-Acyl sn glycerol 3-phosphate C1920H3622O700P100 [cytoplasm] + Lnlccoa c [membrane] -> CoA [cytoplasm] + Phosphatidate [cytoplasm]

Heme Biosynthesis
1. Fe(III) reduction (ascorbate)[extracellular]
   L-Ascorbate + 2 Fe3+ -> 2 H+ + Dhdascb c + 2 Fe2+  (extracellular space)